Lactobacillus rhamnosus strain Lrh7 (Tjmoutinho/Lactobacillus): Ubiquinone and other terpenoid-quinone biosynthesis
Organism: Lacticaseibacillus rhamnosus
7 reactions and 6 genes.
The model file names no subsystems; reactions are grouped by the subsystem or pathway that their identifiers have in BiGG, VMH, KEGG or MetaCyc, so a group may be only a fragment of its pathway.

- 2-Oxoglutarate + L-Tyrosine ⇌ L-Glutamate + p-hydroxyphenylpyruvate in the cytosol. L-Tyrosine:2-oxoglutarate aminotransferase (EC 2.6.1.1, 2.6.1.5, 2.6.1.57), encoded by (47715_._152_._peg_._2459 or 47715_._152_._peg_._868) or (47715_._152_._peg_._2738 or 47715_._152_._peg_._2911) or (47715_._152_._peg_._813 or 47715_._152_._peg_._824).
- S-Adenosyl-L-methionine + 2-Octaprenyl-6-hydroxyphenol → S-Adenosyl-homocysteine + H+ + 2-Octaprenyl-6-methoxyphenol in the cytosol. S-adenosyl-L-methionine:3-(all-trans-octaprenyl)benzene-1,2-diol 2-O-methyltransferase (EC 2.1.1.222), no gene assigned.
- S-Adenosyl-L-methionine + 2-Octaprenyl-6-methoxy-1,4-benzoquinone → S-Adenosyl-homocysteine + H+ + 2-Octaprenyl-3-methyl-6-methoxy-1,4-benzoquinone in the cytosol. rxn03397_c (EC 2.1.1.201), no gene assigned.
- NADPH + O2 + H+ + 2-Octaprenyl-3-methyl-6-methoxy-1,4-benzoquinone → H2O + NADP + 2-Octaprenyl-3-methyl-5-hydroxy-6-methoxy-1,4-benzoquinone in the cytosol. 2-Octaprenyl-3-methyl-6-methoxy-1,4-benzoquinone ,NADPH2:oxygen oxidoreductase (EC 1.14.13.-), no gene assigned.
- S-Adenosyl-L-methionine + 2-Octaprenyl-3-methyl-5-hydroxy-6-methoxy-1,4-benzoquinone → S-Adenosyl-homocysteine + H+ + Ubiquinone-8 in the cytosol. 3-demethylubiquinone-9 3-o-methyltransferase (EC 2.1.1.64), no gene assigned.
- 4-Hydroxybenzoate + Farnesylfarnesylgeraniol → PPi + H+ + 3-Octaprenyl-4-hydroxybenzoate in the cytosol. all-trans-octaprenyl-diphosphate:4-hydroxybenzoate 3-octaprenyltransferase (EC 2.5.1.-, 2.5.1.39), no gene assigned.
- H+ + 3-Octaprenyl-4-hydroxybenzoate → CO2 + 2-Octaprenylphenol in the cytosol. 3-octaprenyl-4-hydroxybenzoate carboxy-lyase (EC 4.1.1.-), no gene assigned.